Path2Models BMID000000141919: Galactose metabolism
Organism: Ralstonia pickettii (strain 12J)
15 reactions and 17 genes.
The model assigns no subsystems; reactions are grouped by the KEGG pathway of their KEGG reaction, so a group may be only a fragment of its pathway. Arrows are two-way because the pipeline did not curate directions.

1. alpha-D-Glucose 1-phosphate 1,6-phosphomutase, EC 5.4.2.10, 5.4.2.2, 5.4.2.5, 5.4.2.6, 5.4.2.8
   alpha-D-glucose 6-phosphate(2-) ⇌ alpha-D-glucose 1-phosphate(2-)  (intracellular)
   Genes: Rpic_0641 or MetaCyc_GH94_642_MONOMER

2. UTP:alpha-D-glucose-1-phosphate uridylyltransferase, EC 2.7.7.9
   H(+) + diphosphate(3-) + UDP-D-glucose(2-) ⇌ H(+) + UTP (3-) + alpha-D-glucose 1-phosphate(2-)  (intracellular)
   Genes: Rpic_2442 or Rpic_3786 or MetaCyc_GH94_3844_MONOMER or MetaCyc_GH94_2479_MONOMER

3. UDP-glucose:alpha-D-galactose-1-phosphate uridylyltransferase, EC 2.7.7.12
   alpha-D-galactose 1-phosphate(2-) + UDP-D-glucose(2-) ⇌ alpha-D-glucose 1-phosphate(2-) + UDP-alpha-D-galactose  (intracellular)

4. UDP-glucose 4-epimerase, EC 5.1.3.2
   UDP-D-glucose(2-) ⇌ UDP-alpha-D-galactose  (intracellular)
   Genes: Rpic_4235 or MetaCyc_GH94_4293_MONOMER

5. UDP-D-galactopyranose furanomutase, EC 5.4.99.9
   UDP-alpha-D-galactose ⇌ UDP-alpha-D-galactofuranose  (intracellular)

6. UTP:D-Tagatose 6-phosphate 1-phosphotransferase, EC 2.7.1.11
   2 H(+) + D-tagatose 1,6-bisphosphate + UDP ⇌ UTP (3-) + D-tagatofuranose 6-phosphate(2-)  (intracellular)
   Genes: Rpic_4388

7. ATP:D-tagatose-6-phosphate 1-phosphotransferase, EC 2.7.1.11, 2.7.1.144, 2.7.1.145, 2.7.1.56
   H(+) + D-tagatose 1,6-bisphosphate + ADP ⇌ ATP + D-tagatofuranose 6-phosphate(2-)  (intracellular)
   Genes: Rpic_4388

8. CTP:D-Tagatose 6-phosphate 1-phosphotransferase, EC 2.7.1.11
   2 H(+) + D-tagatose 1,6-bisphosphate + CDP ⇌ CTP(3-) + D-tagatofuranose 6-phosphate(2-)  (intracellular)
   Genes: Rpic_4388

9. ITP:D-Tagatose 6-phosphate 1-phosphotransferase, EC 2.7.1.11
   2 H(+) + D-tagatose 1,6-bisphosphate + IDP ⇌ ITP(3-) + D-tagatofuranose 6-phosphate(2-)  (intracellular)
   Genes: Rpic_4388

10. ATP:alpha-D-glucose 6-phosphotransferase, EC 2.7.1.1, 2.7.1.2
   H(+) + alpha-D-glucose 6-phosphate(2-) + ADP ⇌ ATP + alpha-D-glucose  (intracellular)
   Genes: Rpic_4865

11. alpha-D-Glucose 6-phosphate phosphohydrolase, EC 3.1.3.9
   H2O + alpha-D-glucose 6-phosphate(2-) ⇌ phosphate + alpha-D-glucose  (intracellular)
   Genes: Rpic_4865

12. 2-dehydro-3-deoxy-D-galactonate-6-phosphate D-glyceraldehyde-3-phosphate-lyase (pyruvate-forming), EC 4.1.2.21
   pyruvate + D-glyceraldehyde 3-phosphate ⇌ 6-phosphonato-2-dehydro-3-deoxy-D-galactate(3-)  (intracellular)
   Genes: Rpic_2991 or MetaCyc_GH94_3030_MONOMER

13. ATP:2-dehydro-3-deoxy-galactonokinase, EC 2.7.1.58
   H(+) + ADP + 6-phosphonato-2-dehydro-3-deoxy-D-galactate(3-) ⇌ 2-dehydro-3-deoxy-D-galactonate + ATP  (intracellular)
   Genes: Rpic_2998 or MetaCyc_GH94_3037_MONOMER

14. D-Galactonate hydro-lyase, EC 4.2.1.6
   D-galactonate ⇌ 2-dehydro-3-deoxy-D-galactonate + H2O  (intracellular)
   Genes: Rpic_2990 or MetaCyc_GH94_3029_MONOMER

15. sucrose glucohydrolase, EC 3.2.1.10, 3.2.1.20, 3.2.1.26, 3.2.1.48
   sucrose + H2O ⇌ beta-D-fructofuranose + D-glucopyranose  (intracellular)
   Genes: Rpic_0948